One subsystem of 946 (emmaatlls/git_repository_emma), a genome-scale metabolic model of an organism or community that the file does not name: 4 reactions and 5 genes.
The model file names no subsystems; reactions are grouped by the subsystem or pathway that their identifiers have in BiGG, VMH, KEGG or MetaCyc, so a group may be only a fragment of its pathway.

1. Adenylate kinase
   CMP + CTP ⇌ 2 CDP  (cytosol)
   Genes: DJGOON_04358

2. Adenylate kinase
   CTP + DCMP ⇌ CDP + DCDP  (cytosol)
   Genes: DJGOON_04358

3. Nucleoside-diphosphatase (dUDP), EC 3.6.1.23
   DUDP + H2O → DUMP + H+ + Phosphate  (cytosol)
   Genes: DJGOON_05234

4. Sulfate adenylyltransferase, EC 2.7.7.4
   ATP + H+ + Sulfate → Adenosine 5'-phosphosulfate + Diphosphate  (cytosol)
   Genes: DJGOON_04191 or DJGOON_06136 or (DJGOON_04191 and DJGOON_04192)

Genes: DJGOON_04358, DJGOON_05234, DJGOON_04191, DJGOON_06136, DJGOON_04192

Subsystem: Nucleotides